Glutamate metabolism in Bacillus licheniformis DSM 13 ATCC 14580 ATCC 14580 DSM 13
Subsystem of EMBL GEMs Bacillus licheniformis DSM 13 ATCC 14580 ATCC 14580 DSM 13, a genome-scale metabolic model of Bacillus licheniformis DSM 13 ATCC 14580 ATCC 14580 DSM 13. It holds 5 reactions and 7 genes.
The model file names no subsystems; reactions are grouped by the subsystem or pathway that their identifiers have in BiGG, VMH, KEGG or MetaCyc, so a group may be only a fragment of its pathway.

1. Glutamine synthetase (GLNS), EC 6.3.1.2
   ATP + L-Glutamate + Ammonium => ADP + L-Glutamine + H+ + Phosphate  (cytosol)
   Genes: glnA [WP_003182145_1]

2. Glutaminase (GLUN), EC 6.3.5.5
   L-Glutamine + H2O => L-Glutamate + Ammonium  (cytosol)
   Genes: SR852_RS01685 [WP_011197509_1] or glsA [WP_011197952_1]

3. Glutamate dehydrogenase  NAD (GLUDxi), EC 1.4.1.4
   L-Glutamate + H2O + NAD+ => 2-Oxoglutarate + H+ + NADH + Ammonium  (cytosol)
   Genes: SR852_RS12695 [WP_003183047_1]

4. Glutamate dehydrogenase (NADP) (GLUDy), EC 1.4.1.4
   L-Glutamate + H2O + NADP+ <=> 2-Oxoglutarate + H+ + NADPH + Ammonium  (cytosol)
   Genes: gdhA [WP_009329318_1]

5. Glutamate synthase (NADPH) (GLUSy), EC 1.4.1.13
   2-Oxoglutarate + L-Glutamine + H+ + NADPH => 2 L-Glutamate + NADP+  (cytosol)
   Genes: gltD [WP_003182487_1] and gltB [WP_011198030_1]

Genes: glnA, SR852_RS12695, gdhA, SR852_RS01685, glsA, gltD, gltB